Glycine, serine and threonine metabolism - Bacillus thuringiensis YWC2-8
KEGG pathway bthy00260
Organism: Bacillus thuringiensis YWC2-8 (Prokaryotes > Bacteria > Bacilli > Bacillus)
Genes are placed on KEGG's reference pathway by orthology. The organism may not use every step.
Class: Metabolism > Amino acid metabolism

Serine is derived from 3-phospho-D-glycerate, an intermediate of glycolysis, and glycine is derived from serine. Threonine is an essential amino acid, which animals cannot synthesize. In bacteria and plants, threonine is derived from aspartate.

Threonine biosynthesis, aspartate => homoserine => threonine (module M00018, complete in this genome):
1) L-Aspartate => 4-Phospho-L-aspartate. ATP + L-Aspartate <=> ADP + 4-Phospho-L-aspartate (R00480, EC 2.7.2.4). Catalysed by aspartate kinase: AQ980_21005, AQ980_10930.
2) 4-Phospho-L-aspartate => L-Aspartate 4-semialdehyde. L-Aspartate 4-semialdehyde + Orthophosphate + NADP+ <=> 4-Phospho-L-aspartate + NADPH + H+ (R02291, EC 1.2.1.11). Catalysed by aspartate-semialdehyde dehydrogenase: AQ980_17830, AQ980_10925.
3) L-Aspartate 4-semialdehyde <=> L-Homoserine. L-Homoserine + NAD+ <=> L-Aspartate 4-semialdehyde + NADH + H+ (R01773, EC 1.1.1.3). Catalysed by homoserine dehydrogenase: AQ980_02270, AQ980_20355, AQ980_14255. Alternatively: L-Homoserine + NADP+ <=> L-Aspartate 4-semialdehyde + NADPH + H+ (R01775, EC 1.1.1.3). Catalysed by homoserine dehydrogenase: AQ980_02270, AQ980_20355, AQ980_14255.
4) L-Homoserine => O-Phospho-L-homoserine. ATP + L-Homoserine <=> ADP + O-Phospho-L-homoserine (R01771, EC 2.7.1.39). Catalysed by homoserine kinase: AQ980_20345.
5) O-Phospho-L-homoserine => L-Threonine. O-Phospho-L-homoserine + H2O <=> L-Threonine + Orthophosphate (R01466, EC 4.2.3.1). Catalysed by threonine synthase: AQ980_20350.

Glycine cleavage system (module M00621, complete in this genome):
1) Glycine + Lipoylprotein <=> [Protein]-S8-aminomethyldihydrolipoyllysine + CO2 (R03425, EC 1.4.4.2). Catalysed by glycine cleavage system P protein (glycine dehydrogenase) subunit 1: AQ980_08685; glycine cleavage system P protein (glycine dehydrogenase) subunit 2: AQ980_08690.
2) [Protein]-S8-aminomethyldihydrolipoyllysine + Tetrahydrofolate <=> Dihydrolipoylprotein + 5,10-Methylenetetrahydrofolate + Ammonia (R04125, EC 2.1.2.10). Catalysed by glycine cleavage system T protein (aminomethyltransferase): AQ980_08680.
3) Dihydrolipoylprotein => Lipoylprotein. Dihydrolipoylprotein + NAD+ <=> Lipoylprotein + NADH + H+ (R03815, EC 1.8.1.4). Catalysed by dihydrolipoyl dehydrogenase: AQ980_09020, AQ980_10075, acoL (AQ980_15075).
4) From the substrate of step 2: Glycine + Tetrahydrofolate => Ammonia + 5,10-Methylenetetrahydrofolate. Glycine + Tetrahydrofolate + NAD+ <=> 5,10-Methylenetetrahydrofolate + Ammonia + CO2 + NADH + H+ (R01221, EC 1.4.1.27). Catalysed by glycine cleavage system P protein (glycine dehydrogenase) subunit 1: AQ980_08685; glycine cleavage system P protein (glycine dehydrogenase) subunit 2: AQ980_08690; dihydrolipoyl dehydrogenase: AQ980_09020, AQ980_10075, acoL; glycine cleavage system T protein (aminomethyltransferase): AQ980_08680; glycine cleavage system H protein: AQ980_04510.

Serine biosynthesis, glycerate-3P => serine (module M00020, partly present):
1) 3-Phospho-D-glycerate <=> 3-Phosphonooxypyruvate. 3-Phospho-D-glycerate + NAD+ <=> 3-Phosphonooxypyruvate + NADH + H+ (R01513, EC 1.1.1.95). Catalysed by D-3-phosphoglycerate dehydrogenase / 2-oxoglutarate reductase: AQ980_17285.
2) 3-Phosphonooxypyruvate <=> O-Phospho-L-serine. O-Phospho-L-serine + 2-Oxoglutarate <=> 3-Phosphonooxypyruvate + L-Glutamate (R04173, EC 2.6.1.52). Catalysed by phosphoserine aminotransferase: AQ980_17290.
3) O-Phospho-L-serine => L-Serine. Reaction R00582. No gene is listed for this step.

Further reactions:
* Glycine <=> L-Serine. 5,10-Methylenetetrahydrofolate + Glycine + H2O <=> Tetrahydrofolate + L-Serine (R00945, EC 2.1.2.1). Catalysed by glycine hydroxymethyltransferase: AQ980_02745.
* L-Serine => Pyruvate. L-Serine <=> Pyruvate + Ammonia (R00220, EC 4.3.1.17, 4.3.1.19). Catalysed by L-serine dehydratase: AQ980_09155, AQ980_09160, AQ980_13715, AQ980_13720; threonine dehydratase: AQ980_17650, AQ980_20845.
* L-Cystathionine <=> L-Cysteine. L-Cystathionine + H2O <=> L-Cysteine + Ammonia + 2-Oxobutanoate (R01001, EC 4.4.1.1). Catalysed by cystathionine gamma-lyase / homocysteine desulfhydrase: AQ980_07960.
* Glycine <=> L-2-Amino-3-oxobutanoic acid. Acetyl-CoA + Glycine <=> CoA + L-2-Amino-3-oxobutanoic acid (R00371, EC 2.3.1.29). Catalysed by glycine C-acetyltransferase: AQ980_27490.
* Aminoacetone => Methylglyoxal. Aminoacetone + H2O + Oxygen <=> Methylglyoxal + Ammonia + Hydrogen peroxide (R02529, EC 1.4.3.4). Catalysed by monoamine oxidase: AQ980_20055, AQ980_20560.
* L-Threonine => 2-Oxobutanoate. L-Threonine <=> 2-Oxobutanoate + Ammonia (R00996, EC 4.3.1.19). Catalysed by threonine dehydratase: AQ980_17650, AQ980_20845.
* L-Serine <=> D-Serine (R00589, EC 5.1.1.10). Catalysed by amino-acid racemase: AQ980_06075, AQ980_18735.
* D-Serine <=> Pyruvate. D-Serine <=> Pyruvate + Ammonia (R00221, EC 4.3.1.18). Catalysed by D-serine dehydratase: AQ980_21145.
* L-Serine => Phosphatidylserine. CDP-diacylglycerol + L-Serine <=> CMP + Phosphatidylserine (R01800, EC 2.7.8.8). Catalysed by CDP-diacylglycerol---serine O-phosphatidyltransferase: AQ980_22725, AQ980_25320, AQ980_12540.
* L-Serine => L-Tryptophan. L-Serine + Indoleglycerol phosphate <=> L-Tryptophan + D-Glyceraldehyde 3-phosphate + H2O (R02722, EC 4.2.1.20). Catalysed by tryptophan synthase alpha chain: AQ980_23610; tryptophan synthase beta chain: AQ980_23615.
* D-Glycerate <=> Hydroxypyruvate. D-Glycerate + NAD+ <=> Hydroxypyruvate + NADH + H+ (R01388, EC 1.1.1.81). Catalysed by glyoxylate/hydroxypyruvate/2-ketogluconate reductase: AQ980_05275.
* D-Glycerate <=> Hydroxypyruvate. D-Glycerate + NADP+ <=> Hydroxypyruvate + NADPH + H+ (R01392, EC 1.1.1.79, 1.1.1.81). Catalysed by glyoxylate/hydroxypyruvate/2-ketogluconate reductase: AQ980_05275.
* D-Glycerate => 2-Phospho-D-glycerate. D-Glycerate + ATP <=> 2-Phospho-D-glycerate + ADP (R08572, EC 2.7.1.165). Catalysed by glycerate 2-kinase: AQ980_00875.
* 2-Phospho-D-glycerate <=> 3-Phospho-D-glycerate (R01518, EC 5.4.2.11, 5.4.2.12). Catalysed by 2,3-bisphosphoglycerate-dependent phosphoglycerate mutase: gpmA (AQ980_17565), AQ980_11200, AQ980_04605, AQ980_21325, AQ980_19790; 2,3-bisphosphoglycerate-independent phosphoglycerate mutase: AQ980_03950.

Compounds on the reference map, across all species:
CO2; Ammonia; Pyruvate; Glycine; Glyoxylate; L-Aspartate; L-Serine; L-Tryptophan; L-Cysteine; Tetrahydrofolate; 2-Oxobutanoate; Choline; 5,10-Methylenetetrahydrofolate; Hydroxypyruvate; L-Threonine; 3-Phospho-D-glycerate; Sarcosine; D-Glycerate; L-Homoserine; Creatine; 5-Aminolevulinate; L-Aspartate 4-semialdehyde; Methylglyoxal; Betaine aldehyde; Guanidinoacetate; 2-Phospho-D-glycerate; Betaine; D-Serine; 1,3-Diaminopropane; O-Phospho-L-serine; N,N-Dimethylglycine; O-Phospho-L-homoserine; [Protein]-S8-aminomethyldihydrolipoyllysine; Aminoacetone; Lipoylprotein; L-Cystathionine; Phosphatidylserine; Dihydrolipoylprotein; 4-Phospho-L-aspartate; (R)-1-Aminopropan-2-ol; 3-Phosphonooxypyruvate; L-2,4-Diaminobutanoate; L-2-Amino-3-oxobutanoic acid; L-Allothreonine; Ectoine; N(gamma)-Acetyldiaminobutyrate; 5-Hydroxyectoine; N(alpha)-Acetyl-L-2,4-diaminobutyrate

Modules complete in this genome:
* Threonine biosynthesis, aspartate => homoserine => threonine (M00018)
* Glycine cleavage system (M00621)

Related pathways:
* Glycolysis / Gluconeogenesis; Citrate cycle (TCA cycle); Purine metabolism; Alanine, aspartate and glutamate metabolism; Cysteine and methionine metabolism; Valine, leucine and isoleucine biosynthesis; Lysine biosynthesis; Arginine and proline metabolism; Cyanoamino acid metabolism; D-Amino acid metabolism; Glycerophospholipid metabolism; Pyruvate metabolism; Glyoxylate and dicarboxylate metabolism; Propanoate metabolism; Methane metabolism; Porphyrin metabolism; Sulfur metabolism
